One subsystem of Rectum.out.p_ctg.gfa.seq.fa.len.circular.fa.160 (ParkinsonLab/ChickenGIT_modeling), a genome-scale metabolic model of an organism or community that the file does not name: 21 reactions and 6 genes.

1. ATP:acetate phosphotransferase, EC 2.7.2.1
   ATP + Acetate ⇌ ADP + Acetylphosphate  (cytosol)
   Genes: Rectum_out_p_ctg_gfa_seq_fa_len_circular_1362247_1361054

2. acetyl-CoA:phosphate acetyltransferase, EC 2.3.1.8
   Phosphate + Acetyl-CoA ⇌ CoA + Acetylphosphate  (cytosol)
   Genes: Rectum_out_p_ctg_gfa_seq_fa_len_circular_1363291_1362305

3. Ethanol:NAD+ oxidoreductase, EC 1.1.1.1
   NAD + Ethanol ⇌ H+ + Acetaldehyde + NADH  (cytosol)
   Genes: Rectum_out_p_ctg_gfa_seq_fa_len_circular_920247_917671

4. acetaldehyde:NAD+ oxidoreductase (CoA-acetylating), EC 1.2.1.10
   CoA + NAD + Acetaldehyde ⇌ H+ + Acetyl-CoA + NADH  (cytosol)
   Genes: Rectum_out_p_ctg_gfa_seq_fa_len_circular_920247_917671

5. Glycerol:NAD+ oxidoreductase, EC 1.1.1.1
   NAD + Glycerol ⇌ H+ + NADH + D-Glyceraldehyde  (cytosol)
   Genes: Rectum_out_p_ctg_gfa_seq_fa_len_circular_920247_917671 or Rectum_out_p_ctg_gfa_seq_fa_len_circular_946589_945759

6. butanal:NAD+ oxidoreductase (CoA-acylating), EC 1.2.1.57
   CoA + NAD + Butanal ⇌ H+ + NADH + Butyryl-CoA  (cytosol)
   Genes: Rectum_out_p_ctg_gfa_seq_fa_len_circular_920247_917677

7. Retinol:NAD+ oxidoreductase, EC 1.1.1.1
   NAD + Retinol ⇌ H+ + NADH + Retinal  (cytosol)
   Genes: Rectum_out_p_ctg_gfa_seq_fa_len_circular_920247_917671

8. Propane-1,3-diol:NAD+ 1-oxidoreductase, EC 1.1.1.1
   H+ + NADH + Propanal ⇌ NAD + Optal  (cytosol)
   Genes: Rectum_out_p_ctg_gfa_seq_fa_len_circular_843_2000 or Rectum_out_p_ctg_gfa_seq_fa_len_circular_920247_917671

9. Phenylethylalcohol:NAD+ oxidoreductase, EC 1.1.1.1
   NAD + 2-phenylethanol ⇌ H+ + NADH + alpha-Tolualdehyde  (cytosol)
   Genes: Rectum_out_p_ctg_gfa_seq_fa_len_circular_920247_917671

10. 4-Hydroxyphenylethanol:NAD+ oxidoreductase, EC 1.1.1.1
   NAD + Tyrosol ⇌ H+ + NADH + 4-Hydroxyphenylacetaldehyde  (cytosol)
   Genes: Rectum_out_p_ctg_gfa_seq_fa_len_circular_920247_917671

11. rxn03282, EC 1.1.1.1
   NAD + 5beta-Cholestane-3alpha,7alpha,26-triol ⇌ H+ + NADH + 3alpha,7alpha-Dihydroxy-5beta-cholestan-26-al  (cytosol)
   Genes: Rectum_out_p_ctg_gfa_seq_fa_len_circular_920247_917671

12. 3,4-Dihydroxyphenylethyleneglycol:NAD+ oxidoreductase, EC 1.1.1.1
   NAD + 3,4-Dihydroxyphenylethyleneglycol ⇌ H+ + NADH + 3,4-Dihydroxymandelaldehyde  (cytosol)
   Genes: Rectum_out_p_ctg_gfa_seq_fa_len_circular_920247_917671

13. 3-Methylbutanol:NAD(P) oxidoreductase, EC 1.1.1.1
   NAD + Isoamyl alcohol ⇌ H+ + NADH + 3-Methylbutanal  (cytosol)
   Genes: Rectum_out_p_ctg_gfa_seq_fa_len_circular_920247_917671

14. 1-hydroxymethylnaphthalene:NAD+ oxidoreductase, EC 1.1.1.1
   NAD + 1-Naphthalenemethanol ⇌ H+ + NADH + 1-Naphthaldehyde  (cytosol)
   Genes: Rectum_out_p_ctg_gfa_seq_fa_len_circular_920247_917671

15. (2-naphthyl)methanol:NAD+ oxidoreductase, EC 1.1.1.1
   NAD + (2-Naphthyl)methanol ⇌ H+ + NADH + 2-Naphthaldehyde  (cytosol)
   Genes: Rectum_out_p_ctg_gfa_seq_fa_len_circular_920247_917671

16. Trichloroethanol:NAD+ oxidoreductase, EC 1.1.1.1
   H+ + NADH + Chloral hydrate → H2O + NAD + Trichloroethanol  (cytosol)
   Genes: Rectum_out_p_ctg_gfa_seq_fa_len_circular_920247_917671

17. alcophosphamide:NAD+ oxidoreductase, EC 1.1.1.1
   H+ + NADH + Aldophosphamide ⇌ NAD + Alcophosphamide  (cytosol)
   Genes: Rectum_out_p_ctg_gfa_seq_fa_len_circular_920247_917671

18. 2-phenyl-1,3-propanediol monocarbamate:NAD+ oxidoreductase, EC 1.1.1.1
   NAD + 2-Phenyl-1,3-propanediol monocarbamate ⇌ H+ + NADH + 3-Carbamoyl-2-phenylpropionaldehyde  (cytosol)
   Genes: Rectum_out_p_ctg_gfa_seq_fa_len_circular_920247_917671

19. 4-hydroxy-5-phenyltetrahydro-1,3-oxazin-2-one:NAD+ oxidoreductase, EC 1.1.1.1
   NAD + 4-Hydroxy-5-phenyltetrahydro-1,3-oxazin-2-one ⇌ H+ + NADH + 5-Phenyl-1,3-oxazinane-2,4-dione  (cytosol)
   Genes: Rectum_out_p_ctg_gfa_seq_fa_len_circular_920247_917671

20. trans-3-Chloro-2-propene-1-ol:NAD+ oxidoreductase, EC 1.1.1.1
   NAD + trans-3-Chloro-2-propene-1-ol ⇌ H+ + NADH + 3-Chloroallyl aldehyde  (cytosol)
   Genes: Rectum_out_p_ctg_gfa_seq_fa_len_circular_920247_917671

21. cis-3-Chloro-2-propene-1-ol:NAD+ oxidoreductase, EC 1.1.1.1
   NAD + cis-3-Chloro-2-propene-1-ol ⇌ H+ + NADH + cis-3-Chloroallyl aldehyde  (cytosol)
   Genes: Rectum_out_p_ctg_gfa_seq_fa_len_circular_920247_917671

Subsystem: ethanolamine utilization